De Novo Triacylglycerol Biosynthesis TG(15:0/20:1(11Z)/24:0) (SMP0073749, PW074765)

Organism: Bos taurus
Category: Metabolic

Description:
A triglyceride (TG, triacylglycerol, TAG, or triacylglyceride) is an ester derived from glycerol and three fatty acids. Triglycerides are the main constituents of body fat in humans and other animals, as well as vegetable fat. They are also present in the blood to enable the bidirectional transference of adipose fat and blood glucose from the liver, and are a major component of human skin oils (Wikipedia). De novo biosynthesis of triglycerides is also known as the phosphatidic acid pathway, and it is mainly associated with the liver and adipose tissue. All membrane-localized enzymes are coloured dark green in the image. First, dihydroxyacetone phosphate (or glycerone phosphate) from glycolysis is used by the cytosolic enzyme glycerol-3-phosphate dehydrogenase [NAD(+)] to synthesize sn-glycerol 3-phosphate. Second, the mitochondrial outer membrane enzyme glycerol-3-phosphate acyltransferase esterifies an acyl-group to the sn-1 position of sn-glycerol 3-phosphate to form 1-acyl-sn-glycerol 3-phosphate (lysophosphatidic acid or LPA). The next three steps are localized to the endoplasmic reticulum membrane. The enzyme 1-acyl-sn-glycerol-3-phosphate acyltransferase converts LPA into phosphatidic acid (1,2-diacyl-sn-glycerol 3-phosphate) by esterifying an acyl-group to the sn-2 position of the glycerol backbone. Next, magnesium-dependent phosphatidate phosphatase catalyzes the conversion of phosphatidic acid into diacylglycerol. Last, the enzyme diacylglycerol O-acyltransferase synthesizes triacylglycerol from diacylglycerol and a fatty acyl-CoA.

Reactions and transport:
1. NADH + Dihydroxyacetone phosphate + Hydrogen Ion => NAD + Glycerol 3-phosphate; catalyst: Glycerol-3-phosphate dehydrogenase [NAD(+)], cytoplasmic (GPD1)
2. Pentadecanoyl-CoA + Glycerol 3-phosphate => Coenzyme A + LPA(15:0/0:0); catalyst: Dihydroxyacetone phosphate acyltransferase (GNPAT)
3. Transport: LPA(15:0/0:0) [Mitochondrial Outer Membrane] => LPA(15:0/0:0) [Endoplasmic Reticulum Membrane]
4. Gondoyl-CoA + LPA(15:0/0:0) => Coenzyme A + PA(15:0/20:1(11Z)); catalyst: 1-acyl-sn-glycerol-3-phosphate acyltransferase alpha (AGPAT1)
5. Water + PA(15:0/20:1(11Z)) => DG(15:0/20:1(11Z)/0:0) + Phosphate; catalyst: Lipin 1 (LPIN1)
6. Tetracosanoyl-CoA + DG(15:0/20:1(11Z)/0:0) => Coenzyme A + TG(15:0/20:1(11Z)/24:0); catalyst: Diacylglycerol O-acyltransferase 1 (DGAT1)

Linked pathways:
Glycolysis via Dihydroxyacetone phosphate

Proteins:
Glycerol-3-phosphate dehydrogenase [NAD(+)], cytoplasmic (GPD1, Q5EA88); Dihydroxyacetone phosphate acyltransferase (GNPAT, A4IF87); Lipin 1 (LPIN1, E1BPE8); Diacylglycerol O-acyltransferase 1 (DGAT1, Q8MK44); 1-acyl-sn-glycerol-3-phosphate acyltransferase alpha (AGPAT1, Q95JH2)

Metabolites:
Coenzyme A; DG(15:0/20:1(11Z)/0:0); Dihydroxyacetone phosphate; Glycerol 3-phosphate; Gondoyl-CoA; Hydrogen Ion; LPA(15:0/0:0); NAD; NADH; PA(15:0/20:1(11Z)); Pentadecanoyl-CoA; Phosphate; TG(15:0/20:1(11Z)/24:0); Tetracosanoyl-CoA; Water